Organism: Homo sapiens
Category: Metabolic

Summary
A triglyceride (TG, triacylglycerol, TAG, or triacylglyceride) is an ester derived from glycerol and three fatty acids. Triglycerides are the main constituents of body fat in humans and other animals, as well as vegetable fat. They are also present in the blood to enable the bidirectional transference of adipose fat and blood glucose from the liver, and are a major component of human skin oils. (Wikipedia) De novo biosynthesis of triglycerides is also known as the phosphatidic acid pathway, and it is mainly associated with the liver and adipose tissue. All membrane-localized enzymes are coloured dark green in the image. First, dihydroxyacetone phosphate (or glycerone phosphate) from glycolysis is used by the cytosolic enzyme glycerol-3-phosphate dehydrogenase [NAD(+)] to synthesize sn-glycerol 3-phosphate. Second, the mitochondrial outer membrane enzyme glycerol-3-phosphate acyltransferase esterifies an acyl-group to the sn-1 position of sn-glycerol 3-phosphate to form 1-acyl-sn-glycerol 3-phosphate (lysophosphatidic acid or LPA). The next three steps are localized to the endoplasmic reticulum membrane. The enzyme 1-acyl-sn-glycerol-3-phosphate acyltransferase converts LPA into phosphatidic acid (1,2-diacyl-sn-glycerol 3-phosphate) by esterifying an acyl-group to the sn-2 position of the glycerol backbone. Next, magnesium-dependent phosphatidate phosphatase catalyzes the conversion of phosphatidic acid into diacylglycerol. Last, the enzyme diacylglycerol O-acyltransferase synthesizes triacylglycerol from diacylglycerol and a fatty acyl-CoA.

Steps
1. NADH + Dihydroxyacetone phosphate + Hydrogen Ion => NAD + Glycerol 3-phosphate; catalyst: Glycerol-3-phosphate dehydrogenase [NAD(+)], cytoplasmic (GPD1)
2. Eicosanoyl-CoA + Glycerol 3-phosphate => Coenzyme A + LPA(20:0/0:0); catalyst: Glycerol-3-phosphate acyltransferase 1, mitochondrial (GPAM)
3. Nervonoyl-CoA + LPA(20:0/0:0) => Coenzyme A + PA(20:0/24:1(15Z)); catalyst: 1-acyl-sn-glycerol-3-phosphate acyltransferase alpha (AGPAT1)
4. Water + PA(20:0/24:1(15Z)) => DG(20:0/24:1(15Z)/0:0) + Phosphate; catalyst: Phosphatidate phosphatase LPIN1 (LPIN1)
5. Osbondoyl-CoA + DG(20:0/24:1(15Z)/0:0) => Coenzyme A + TG(20:0/24:1(15Z)/22:5(4Z,7Z,10Z,13Z,16Z)); catalyst: Diacylglycerol O-acyltransferase 1 (DGAT1)

Linked pathways
Glycolysis via Dihydroxyacetone phosphate

Proteins
Glycerol-3-phosphate acyltransferase 1, mitochondrial (GPAM, Q9HCL2); Glycerol-3-phosphate dehydrogenase [NAD(+)], cytoplasmic (GPD1, P21695); 1-acyl-sn-glycerol-3-phosphate acyltransferase alpha (AGPAT1, Q99943); Diacylglycerol O-acyltransferase 1 (DGAT1, O75907); Phosphatidate phosphatase LPIN1 (LPIN1, Q14693)

Metabolites
Coenzyme A; DG(20:0/24:1(15Z)/0:0); Dihydroxyacetone phosphate; Eicosanoyl-CoA; Glycerol 3-phosphate; Hydrogen Ion; LPA(20:0/0:0); NAD; NADH; Nervonoyl-CoA; Osbondoyl-CoA; PA(20:0/24:1(15Z)); Phosphate; TG(20:0/24:1(15Z)/22:5(4Z,7Z,10Z,13Z,16Z)); Water

References
PMID 18238778, PMID 21873652, PMID 16214399, PMID 8944226, PMID 24549054, PMID 7772607, PMID 14702039, PMID 17974005

Pathway: De Novo Triacylglycerol Biosynthesis TG(20:0/24:1(15Z)/22:5(4Z,7Z,10Z,13Z,16Z)) (SMP0019196, PW020071)